A KEGG organism pathway
Organism: Flavisolibacter tropicus (Prokaryotes > Bacteria > Bacteroidota > Flavisolibacter)
Derived from the reference map by orthology, which does not show that the pathway is active here.

## Reaction sequence 1
Step 1: UDP-N-acetyl-alpha-D-glucosamine => UDP-N-acetyl-2-amino-2-deoxy-D-glucuronate. UDP-N-acetyl-alpha-D-glucosamine + 2 NAD+ + H2O <=> UDP-N-acetyl-2-amino-2-deoxy-D-glucuronate + 2 NADH + 2 H+ (R00421, EC 1.1.1.136). Catalysed by UDP-N-acetyl-D-glucosamine/UDP-N-acetyl-D-galactosamine dehydrogenase: SY85_06825.
Step 2: UDP-N-acetyl-2-amino-2-deoxy-D-glucuronate => UDP-2-acetamido-2-deoxy-alpha-D-ribo-hex-3-uluronate. UDP-N-acetyl-2-amino-2-deoxy-D-glucuronate + NAD+ <=> UDP-2-acetamido-2-deoxy-alpha-D-ribo-hex-3-uluronate + NADH + H+ (R10140, EC 1.1.1.335). Catalysed by UDP-N-acetyl-2-amino-2-deoxyglucuronate dehydrogenase: SY85_01720.
Step 3: UDP-2-acetamido-2-deoxy-alpha-D-ribo-hex-3-uluronate => UDP-2-acetamido-3-amino-2,3-dideoxy-alpha-D-glucuronate. UDP-2-acetamido-2-deoxy-alpha-D-ribo-hex-3-uluronate + L-Glutamate <=> UDP-2-acetamido-3-amino-2,3-dideoxy-alpha-D-glucuronate + 2-Oxoglutarate (R10141, EC 2.6.1.98). Catalysed by UDP-2-acetamido-2-deoxy-ribo-hexuluronate aminotransferase: SY85_06830.
Step 4: UDP-2-acetamido-3-amino-2,3-dideoxy-alpha-D-glucuronate => UDP-2,3-diacetamido-2,3-dideoxy-alpha-D-glucuronate. Acetyl-CoA + UDP-2-acetamido-3-amino-2,3-dideoxy-alpha-D-glucuronate <=> CoA + UDP-2,3-diacetamido-2,3-dideoxy-alpha-D-glucuronate (R10100, EC 2.3.1.201). Catalysed by UDP-2-acetamido-3-amino-2,3-dideoxy-glucuronate N-acetyltransferase: SY85_20055.
Step 5: UDP-2,3-diacetamido-2,3-dideoxy-alpha-D-glucuronate <=> UDP-2,3-diacetamido-2,3-dideoxy-alpha-D-mannuronate (R09600, EC 5.1.3.23). Catalysed by UDP-GlcNAc3NAcA epimerase: SY85_01715.

## Reaction sequence 2
Step 1: D-Fructose 6-phosphate <=> D-Mannose 6-phosphate. D-Mannose 6-phosphate <=> D-Fructose 6-phosphate (R00772, EC 5.3.1.8). Catalysed by mannose-6-phosphate isomerase: SY85_22975.
Step 2: D-Mannose 6-phosphate <=> D-Mannose 1-phosphate (R01818, EC 5.4.2.8). Catalysed by phosphomannomutase: SY85_06780.
Step 3: D-Mannose 1-phosphate => GDP-mannose. GTP + D-Mannose 1-phosphate <=> Diphosphate + GDP-mannose (R00885, EC 2.7.7.13). Catalysed by mannose-1-phosphate guanylyltransferase: SY85_16010.
Step 4: GDP-mannose => GDP-4-dehydro-6-deoxy-D-mannose. GDP-mannose <=> GDP-4-dehydro-6-deoxy-D-mannose + H2O (R00888, EC 4.2.1.47). Catalysed by GDPmannose 4,6-dehydratase: SY85_00875, SY85_05450.
Step 5: GDP-4-dehydro-6-deoxy-D-mannose => GDP-4-amino-4,6-dideoxy-alpha-D-mannose. GDP-4-amino-4,6-dideoxy-alpha-D-mannose + 2-Oxoglutarate <=> GDP-4-dehydro-6-deoxy-D-mannose + L-Glutamate (R10460, EC 2.6.1.102). Catalysed by perosamine synthetase: SY85_05415.

## Reaction sequence 3
Step 1: D-Ribulose 5-phosphate => D-Arabinose 5-phosphate. D-Arabinose 5-phosphate <=> D-Ribulose 5-phosphate (R01530, EC 5.3.1.13). Catalysed by arabinose-5-phosphate isomerase: SY85_16005.
Step 2: D-Arabinose 5-phosphate => 3-Deoxy-D-manno-octulosonate 8-phosphate. 3-Deoxy-D-manno-octulosonate 8-phosphate + Orthophosphate <=> Phosphoenolpyruvate + D-Arabinose 5-phosphate + H2O (R03254, EC 2.5.1.55). Catalysed by 2-dehydro-3-deoxyphosphooctonate aldolase (KDO 8-P synthase): SY85_05530.
Step 3: 3-Deoxy-D-manno-octulosonate 8-phosphate => 3-Deoxy-D-manno-octulosonate. 3-Deoxy-D-manno-octulosonate 8-phosphate + H2O <=> 3-Deoxy-D-manno-octulosonate + Orthophosphate (R03350, EC 3.1.3.45). Catalysed by 3-deoxy-D-manno-octulosonate 8-phosphate phosphatase (KDO 8-P phosphatase): SY85_02395.
Step 4: 3-Deoxy-D-manno-octulosonate => CMP-3-deoxy-D-manno-octulosonate. CTP + 3-Deoxy-D-manno-octulosonate <=> Diphosphate + CMP-3-deoxy-D-manno-octulosonate (R03351, EC 2.7.7.38). Catalysed by 3-deoxy-manno-octulosonate cytidylyltransferase (CMP-KDO synthetase): SY85_16065.

## Reaction sequence 4
Step 1: D-Glucose 1-phosphate => dTDP-glucose. dTTP + D-Glucose 1-phosphate <=> Diphosphate + dTDP-glucose (R02328, EC 2.7.7.24). Catalysed by glucose-1-phosphate thymidylyltransferase: SY85_08150, SY85_20100.
Step 2: dTDP-glucose => dTDP-4-oxo-6-deoxy-D-glucose. dTDP-glucose <=> dTDP-4-oxo-6-deoxy-D-glucose + H2O (R06513, EC 4.2.1.46). Catalysed by dTDP-glucose 4,6-dehydratase: SY85_20080, SY85_20090.
Step 3: dTDP-4-oxo-6-deoxy-D-glucose <=> dTDP-4-dehydro-beta-L-rhamnose (R06514, EC 5.1.3.13). Catalysed by dTDP-4-dehydrorhamnose 3,5-epimerase: SY85_06820.
Step 4: dTDP-4-dehydro-beta-L-rhamnose => dTDP-L-rhamnose. dTDP-L-rhamnose + NADP+ <=> dTDP-4-dehydro-beta-L-rhamnose + NADPH + H+ (R02777, EC 1.1.1.133). Catalysed by dTDP-4-dehydrorhamnose reductase: SY85_03290, SY85_06815.

## Reaction sequence 5
Step 1: UDP-N-acetyl-alpha-D-glucosamine => UDP-N-acetyl-2-amino-2-deoxy-D-glucuronate. Reaction R00421 (SY85_06825), as in step 1 of reaction sequence 1.
Step 2: UDP-N-acetyl-2-amino-2-deoxy-D-glucuronate <=> UDP-N-acetyl-D-galactosaminuronic acid (R08706, EC 5.1.3.45). Catalysed by UDP-N-acetylglucosamine/UDP-N-acetyl-alpha-D-glucosaminouronate 4-epimerase: SY85_20075, SY85_23230.
Step 3: From the substrate of step 1: UDP-N-acetyl-alpha-D-glucosamine <=> UDP-N-acetyl-D-galactosamine (R00418, EC 5.1.3.7). Catalysed by UDP-N-acetylglucosamine/UDP-N-acetyl-alpha-D-glucosaminouronate 4-epimerase: SY85_20075, SY85_23230.
Step 4: UDP-N-acetyl-D-galactosamine => UDP-N-acetyl-D-galactosaminuronic acid. UDP-N-acetyl-D-galactosamine + 2 NAD+ + H2O <=> UDP-N-acetyl-D-galactosaminuronic acid + 2 NADH + 2 H+ (R06894, EC 1.1.1.-). Catalysed by UDP-N-acetyl-D-glucosamine/UDP-N-acetyl-D-galactosamine dehydrogenase: SY85_06825.

## Reaction sequence 6
Step 1: UDP-glucose => UDP-glucuronate. UDP-glucose + H2O + 2 NAD+ <=> UDP-glucuronate + 2 NADH + 2 H+ (R00286, EC 1.1.1.22). Catalysed by UDPglucose 6-dehydrogenase: SY85_20085.
Step 2: UDP-glucuronate <=> UDP-D-galacturonate (R01385, EC 5.1.3.6). Catalysed by UDP-glucuronate 4-epimerase: SY85_23325.

## Reaction sequence 7
Step 1: UDP-glucose <=> UDP-alpha-D-galactose (R00291, EC 5.1.3.2). Catalysed by UDP-glucose 4-epimerase: SY85_00775, SY85_18960, SY85_20105.
Step 2: UDP-alpha-D-galactose <=> UDP-alpha-D-galactofuranose (R00505, EC 5.4.99.9). Catalysed by UDP-galactopyranose mutase: SY85_17260.

## Reaction sequence 8 (genes listed for only part of it)
Step 1: D-Fructose 6-phosphate => D-Glucosamine 6-phosphate. L-Glutamine + D-Fructose 6-phosphate <=> L-Glutamate + D-Glucosamine 6-phosphate (R00768, EC 2.6.1.16). Catalysed by glutamine---fructose-6-phosphate transaminase (isomerizing): SY85_06560.
Step 2: D-Glucosamine 6-phosphate => alpha-D-Glucosamine 1-phosphate. Reaction R02060. No gene is listed for this step.
Step 3: alpha-D-Glucosamine 1-phosphate => N-Acetyl-alpha-D-glucosamine 1-phosphate. Reaction R05332. No gene is listed for this step.
Step 4: N-Acetyl-alpha-D-glucosamine 1-phosphate => UDP-N-acetyl-alpha-D-glucosamine. Reaction R00416. No gene is listed for this step.
Step 5: UDP-N-acetyl-alpha-D-glucosamine => UDP-N-acetyl-3-(1-carboxyvinyl)-D-glucosamine. Phosphoenolpyruvate + UDP-N-acetyl-alpha-D-glucosamine <=> UDP-N-acetyl-3-(1-carboxyvinyl)-D-glucosamine + Orthophosphate (R00660, EC 2.5.1.7). Catalysed by UDP-N-acetylglucosamine 1-carboxyvinyltransferase: SY85_15230.
Step 6: UDP-N-acetyl-3-(1-carboxyvinyl)-D-glucosamine => UDP-N-acetylmuramate. UDP-N-acetylmuramate + NAD+ <=> UDP-N-acetyl-3-(1-carboxyvinyl)-D-glucosamine + NADH + H+ (R03191, EC 1.3.1.98). Catalysed by UDP-N-acetylmuramate dehydrogenase: SY85_24275. Alternatively: UDP-N-acetylmuramate + NADP+ <=> UDP-N-acetyl-3-(1-carboxyvinyl)-D-glucosamine + NADPH + H+ (R03192, EC 1.3.1.98). Catalysed by UDP-N-acetylmuramate dehydrogenase: SY85_24275.

## Reaction sequence 9 (genes listed for only part of it)
Step 1: Sedoheptulose 7-phosphate <=> D-glycero-beta-D-manno-Heptose 7-phosphate (R05645, EC 5.3.1.28). Catalysed by D-sedoheptulose 7-phosphate isomerase: SY85_01485.
Step 2: D-glycero-beta-D-manno-Heptose 7-phosphate => D-glycero-beta-D-manno-Heptose 1,7-bisphosphate. ATP + D-glycero-beta-D-manno-Heptose 7-phosphate <=> ADP + D-glycero-beta-D-manno-Heptose 1,7-bisphosphate (R05646, EC 2.7.1.167). Catalysed by D-glycero-beta-D-manno-heptose-7-phosphate kinase: SY85_22375.
Step 3: D-glycero-beta-D-manno-Heptose 1,7-bisphosphate => D-glycero-beta-D-manno-Heptose 1-phosphate. Reaction R05647. No gene is listed for this step.
Step 4: D-glycero-beta-D-manno-Heptose 1-phosphate => ADP-D-glycero-beta-D-manno-heptose. ATP + D-glycero-beta-D-manno-Heptose 1-phosphate <=> Diphosphate + ADP-D-glycero-beta-D-manno-heptose (R05644, EC 2.7.7.70). Catalysed by D-glycero-beta-D-manno-heptose 1-phosphate adenylyltransferase: SY85_01780.
Step 5: ADP-D-glycero-beta-D-manno-heptose => ADP-L-glycero-beta-D-manno-heptose. Reaction R05176. No gene is listed for this step.

## Reaction sequence 10 (genes listed for only part of it)
Step 1: alpha-D-Glucose => alpha-D-Glucose 6-phosphate. ATP + alpha-D-Glucose <=> ADP + alpha-D-Glucose 6-phosphate (R01786, EC 2.7.1.2). Catalysed by glucokinase: SY85_04950; glucokinase: SY85_02435.
Step 2: alpha-D-Glucose 6-phosphate => D-Glucose 1-phosphate. D-Glucose 1-phosphate <=> alpha-D-Glucose 6-phosphate (R00959, EC 5.4.2.2). Catalysed by phosphoglucomutase: SY85_01615.
Step 3: D-Glucose 1-phosphate => UDP-glucose. Reaction R00289. No gene is listed for this step.

## Reaction sequence 11 (genes listed for only part of it)
Step 1: Sedoheptulose 7-phosphate <=> D-glycero-alpha-D-manno-Heptose 7-phosphate (R09769, EC 5.3.1.28). Catalysed by D-sedoheptulose 7-phosphate isomerase: SY85_01485.
Step 2: D-glycero-alpha-D-manno-Heptose 7-phosphate => D-glycero-alpha-D-manno-Heptose 1,7-bisphosphate. D-glycero-alpha-D-manno-Heptose 7-phosphate + ATP <=> D-glycero-alpha-D-manno-Heptose 1,7-bisphosphate + ADP (R09770, EC 2.7.1.168). Catalysed by D-glycero-alpha-D-manno-heptose-7-phosphate kinase: SY85_01490.
Step 3: D-glycero-alpha-D-manno-Heptose 1,7-bisphosphate => D-glycero-alpha-D-manno-Heptose 1-phosphate. Reaction R09771. No gene is listed for this step.
Step 4: D-glycero-alpha-D-manno-Heptose 1-phosphate => GDP-D-glycero-alpha-D-manno-heptose. Reaction R09772. No gene is listed for this step.

## Reaction sequence 12 (genes listed for only part of it)
Step 1: 1,6-Anhydro-N-acetyl-beta-muramate => N-Acetylmuramic acid 6-phosphate. ATP + 1,6-Anhydro-N-acetyl-beta-muramate + H2O <=> ADP + N-Acetylmuramic acid 6-phosphate (R12755, EC 2.7.1.170). Catalysed by anhydro-N-acetylmuramic acid kinase: SY85_11410.
Step 2: N-Acetylmuramic acid 6-phosphate => N-Acetylmuramate. Reaction R11785. No gene is listed for this step.
Step 3: N-Acetylmuramate => N-Acetylmuramic acid alpha-1-phosphate. Reaction R11024. No gene is listed for this step.
Step 4: N-Acetylmuramic acid alpha-1-phosphate => UDP-N-acetylmuramate. N-Acetylmuramic acid alpha-1-phosphate + UTP <=> UDP-N-acetylmuramate + Diphosphate (R11025, EC 2.7.7.99). Catalysed by N-acetyl-alpha-D-muramate 1-phosphate uridylyltransferase: SY85_19915.

## Further reactions
- dTDP-4-oxo-6-deoxy-D-glucose => dTDP-4-amino-4,6-dideoxy-D-galactose. dTDP-4-amino-4,6-dideoxy-D-galactose + 2-Oxoglutarate <=> dTDP-4-oxo-6-deoxy-D-glucose + L-Glutamate (R04438, EC 2.6.1.59). Catalysed by dTDP-4-amino-4,6-dideoxygalactose transaminase: SY85_20130.
- alpha-D-Galactose => alpha-D-Galactose 1-phosphate. ATP + alpha-D-Galactose <=> ADP + alpha-D-Galactose 1-phosphate (R01092, EC 2.7.1.6). Catalysed by galactokinase: SY85_01880.
- GDP-4-dehydro-6-deoxy-D-mannose => GDP-L-fucose. GDP-L-fucose + NADP+ <=> GDP-4-dehydro-6-deoxy-D-mannose + NADPH + H+ (R05692, EC 1.1.1.271). Catalysed by GDP-L-fucose synthase: SY85_05455.
- UDP-N-acetyl-alpha-D-glucosamine <=> UDP-N-acetyl-D-mannosamine (R00420, EC 5.1.3.14). Catalysed by UDP-N-acetylglucosamine 2-epimerase (non-hydrolysing): SY85_03075.
- D-Glucose 1-phosphate => ADP-glucose. ATP + D-Glucose 1-phosphate <=> Diphosphate + ADP-glucose (R00948, EC 2.7.7.27). Catalysed by glucose-1-phosphate adenylyltransferase: glgC (SY85_02450).
- alpha-D-Glucose 6-phosphate <=> D-Fructose 6-phosphate (R13199, EC 5.3.1.9). Catalysed by glucose-6-phosphate isomerase: pgi (SY85_02045).
- UDP-L-arabinose <=> UDP-L-arabinofuranose (R09009, EC 5.4.99.9). Catalysed by UDP-galactopyranose mutase: SY85_17260.
- D-Fructose => D-Fructose 6-phosphate. ATP + D-Fructose <=> ADP + D-Fructose 6-phosphate (R00760, EC 2.7.1.4). Catalysed by fructokinase: SY85_12830.

The pathway described above: Biosynthesis of nucleotide sugars - Flavisolibacter tropicus
KEGG pathway fla01250
Class: Pathway map

## Modules complete in this genome
- CMP-KDO biosynthesis, ribulose-5P => CMP-KDO (M00063)
- dTDP-L-Rha biosynthesis, Glc-1P => dTDP-L-Rha (M00793)
- GDP-L-Fuc biosynthesis, GDP-Man => GDP-L-Fuc (M01016)
- UDP-GalNAcA biosynthesis, UDP-GlcNAc => UDP-GalNAcA (M01036)
- UDP-GlcA/GalA biosynthesis, UDP-Glc => UDP-GlcA => UDP-GalA (M00999)
- UDP-ManNAc3NAcA biosynthesis, UDP-GlcNAc => UDP-ManNAc3NAcA (M01035)
- GDP-D-Rha4N biosynthesis, Fru-6P => GDP-D-Rha4N (M01006)
- UDP-Galf biosynthesis, UDP-Glc => UDP-Galf (M01004)
- GDP-Man biosynthesis, Fru-6P => GDP-Man (M01000)
